Cardiolipin Biosynthesis CL(22:5(4Z,7Z,10Z,13Z,16Z)/18:2(9Z,12Z)/16:1(9Z)/22:6(4Z,7Z,10Z,13Z,16Z,19Z)) (SMP0243269)

Organism: Homo sapiens
Category: Metabolite Pathway / Metabolic

Description:
Cardiolipin (CL) is an important component of the inner mitochondrial membrane where it constitutes about 20% of the total lipid composition. It is essential for the optimal function of numerous enzymes that are involved in mitochondrial energy metabolism (Wikipedia). Cardiolipin biosynthesis occurs mainly in the mitochondria, but there also exists an alternative synthesis route for CDP-diacylglycerol that takes place in the endoplasmic reticulum. This second route may supplement this pathway. All membrane-localized enzymes are coloured dark green in the image. First, dihydroxyacetone phosphate (or glycerone phosphate) from glycolysis is used by the cytosolic enzyme glycerol-3-phosphate dehydrogenase [NAD(+)] to synthesize sn-glycerol 3-phosphate. Second, the mitochondrial outer membrane enzyme glycerol-3-phosphate acyltransferase esterifies an acyl-group to the sn-1 position of sn-glycerol 3-phosphate to form 1-acyl-sn-glycerol 3-phosphate (lysophosphatidic acid or LPA). Third, the enzyme 1-acyl-sn-glycerol-3-phosphate acyltransferase converts LPA into phosphatidic acid (PA or 1,2-diacyl-sn-glycerol 3-phosphate) by esterifying an acyl-group to the sn-2 position of the glycerol backbone. PA is then transferred to the inner mitochondrial membrane to continue cardiolipin synthesis. Fourth, magnesium-dependent phosphatidate cytidylyltransferase catalyzes the conversion of PA into CDP-diacylglycerol. Fifth, CDP-diacylglycerol--glycerol-3-phosphate 3-phosphatidyltransferase synthesizes phosphatidylglycerophosphate (PGP). Sixth, phosphatidylglycerophosphatase and protein-tyrosine phosphatase dephosphorylates PGP to form phosphatidylglycerol (PG). Last, cardiolipin synthase catalyzes the synthesis of cardiolipin by transferring a phosphatidyl group from a second CDP-diacylglycerol to PG. It requires a divalent metal cation cofactor.

Reactions among these elements:
1. Dihydroxyacetone phosphate + NADH => Glycerol 3-phosphate + NAD; catalyst: Glycerol-3-phosphate dehydrogenase [NAD(+)], cytoplasmic (GPD1)
2. Osbondoyl-CoA + Glycerol 3-phosphate => Coenzyme A + LysoPA(22:5(4Z,7Z,10Z,13Z,16Z)/0:0); catalyst: Glycerol-3-phosphate acyltransferase (GPAM)
3. LysoPA(22:5(4Z,7Z,10Z,13Z,16Z)/0:0) + Linoleoyl-CoA => PA(22:5(4Z,7Z,10Z,13Z,16Z)/18:2(9Z,12Z)) + Coenzyme A; catalyst: 1-Acyl-sn-glycerol-3-phosphate acyltransferase epsilon (AGPAT5)
4. Cytidine triphosphate + PA(22:5(4Z,7Z,10Z,13Z,16Z)/18:2(9Z,12Z)) => Pyrophosphate + CDP-DG(22:5(4Z,7Z,10Z,13Z,16Z)/18:2(9Z,12Z)); catalyst: Phosphatidate cytidylyltransferase 2 (CDS2)
5. CDP-DG(22:5(4Z,7Z,10Z,13Z,16Z)/18:2(9Z,12Z)) + Glycerol 3-phosphate => PGP(22:5(4Z,7Z,10Z,13Z,16Z)/18:2(9Z,12Z)) + Cytidine monophosphate; catalyst: CDP-diacylglycerol--glycerol-3-phosphate 3-phosphatidyltransferase, mitochondrial (PGS1)

Proteins:
Glycerol-3-phosphate dehydrogenase [NAD(+)], cytoplasmic (GPD1, P21695); 1-Acyl-sn-glycerol-3-phosphate acyltransferase epsilon (AGPAT5, Q9NUQ2); Phosphatidate cytidylyltransferase 2 (CDS2, O95674); CDP-diacylglycerol--glycerol-3-phosphate 3-phosphatidyltransferase, mitochondrial (PGS1, Q32NB8); Phosphatidylglycerophosphatase and protein-tyrosine phosphatase 1 (PTPMT1, Q8WUK0); Cardiolipin synthase (CRLS1, Q9UJA2); Glycerol-3-phosphate acyltransferase

Genes in the diagram:
GPAM

Metabolites:
CDP-DG(16:1(9Z)/22:6(4Z,7Z,10Z,13Z,16Z,19Z)); CDP-DG(22:5(4Z,7Z,10Z,13Z,16Z)/18:2(9Z,12Z)); Coenzyme A; Cytidine monophosphate; Cytidine triphosphate; Dihydroxyacetone phosphate; Glycerol 3-phosphate; Hydrogen Ion; Linoleoyl-CoA; LysoPA(22:5(4Z,7Z,10Z,13Z,16Z)/0:0); NAD; NADH; Osbondoyl-CoA; PA(22:5(4Z,7Z,10Z,13Z,16Z)/18:2(9Z,12Z)); PG(16:0/16:0); PGP(22:5(4Z,7Z,10Z,13Z,16Z)/18:2(9Z,12Z)); Phosphate; Pyrophosphate; Water

References:
PMID 16678169, PMID 21173190, PMID 22409430, PMID 18238778, PMID 16460752, PMID 24549054, PMID 7772607, PMID 14702039, PMID 17974005